Aflatoxin biosynthesis in Clostridium botulinum (strain Okra / Type B1)
Subsystem of Path2Models BMID000000140671, a genome-scale metabolic model of Clostridium botulinum (strain Okra / Type B1). It holds 1 reaction and 4 genes.
The model assigns no subsystems; reactions are grouped by the KEGG pathway of their KEGG reaction, so a group may be only a fragment of its pathway. Arrows are two-way because the pipeline did not curate directions.

1. Acetyl-CoA:carbon-dioxide ligase (ADP-forming), EC 6.4.1.2
   H(+) + malonyl-CoA(5-) + ADP + phosphate <=> acetyl-CoA(4-) + ATP + bicarbonate  (intracellular)
   Genes: CLD_0888 or CLD_0890 or CLD_0891 or CLD_0892

Genes: CLD_0888, CLD_0890, CLD_0891, CLD_0892